# beta-Alanine metabolism - Cellulophaga lytica DSM 7489
KEGG pathway cly00410
Organism: Cellulophaga lytica DSM 7489 (Prokaryotes > Bacteria > Bacteroidota > Cellulophaga)
The steps and any description are KEGG's general ones. This genome's genes are matched to them by orthology.
Class: Metabolism > Metabolism of other amino acids

Reactions
- beta-Alanine => Pantothenate. ATP + (R)-Pantoate + beta-Alanine <=> AMP + Diphosphate + Pantothenate (R02473, EC 6.3.2.1). Catalysed by pantoate--beta-alanine ligase: Celly_1051.
- L-Aspartate => beta-Alanine. L-Aspartate <=> beta-Alanine + CO2 (R00489, EC 4.1.1.11). Catalysed by aspartate 1-decarboxylase: Celly_1052.
- 3-Aminopropanal => beta-Alanine. 3-Aminopropanal + NAD+ + H2O <=> beta-Alanine + NADH + H+ (R00904, EC 1.2.1.3). Catalysed by aldehyde dehydrogenase (NAD+): Celly_1595.
- 4-Aminobutyraldehyde => 4-Aminobutanoate. 4-Aminobutyraldehyde + NAD+ + H2O <=> 4-Aminobutanoate + NADH + H+ (R02549, EC 1.2.1.3). Catalysed by aldehyde dehydrogenase (NAD+): Celly_1595.
